1207470.4 (emmamglass/PATHGENN), a genome-scale metabolic model of Streptococcus pyogenes M1 476: subsystems with one or two reactions
The model file names no subsystems; reactions are grouped by the subsystem or pathway that their identifiers have in BiGG, VMH, KEGG or MetaCyc, so a group may be only a fragment of its pathway.
Identifiers like spy:SPy_1779 are KEGG genes, often of other species, which seem to stand in for this genome's matching genes.

Valine, leucine and isoleucine biosynthesis
1. Valine--Pyruvate Aminotransferase, EC 2.6.1.66
   L-Valine + Pyruvate <=> 3-Methyl-2-oxobutanoate + L-Alanine  (cytosol)
   Genes: spy:SPy_1779
2. Pyruvate:2-Oxobutanoate Acetaldehydetransferase (Decarboxylating), EC 2.2.1.6
   Pyruvate + H+ + 2-Oxobutyrate <=> CO2 + 2-Aceto-2-hydroxybutanoate  (cytosol)

Naphthalene degradation
1. Alcohol:Nad+ Oxidoreductase, EC 1.1.1.1
   (2-Naphthyl)methanol + NAD <=> 2-Naphthaldehyde + NADH + H+  (cytosol)
   Genes: std:SPPN_10495 or spy:SPy_0044 or spz:M5005_Spy0039
2. 1-Hydroxymethylnaphthalene:Nad+ Oxidoreductase, EC 1.1.1.1
   1-Naphthalenemethanol + NAD <=> 1-Naphthaldehyde + NADH + H+  (cytosol)
   Genes: std:SPPN_10495 or spy:SPy_0044 or spz:M5005_Spy0039

Retinol metabolism
1. Retinol Dehydrogenase, EC 1.1.1.1, 1.1.1.105
   Retinol + NAD <=> Retinal + NADH + H+  (cytosol)
   Genes: std:SPPN_10495 or spy:SPy_0044 or anp:FK178_02555

Citrate cycle (TCA cycle)
1. Complex_II, EC 1.3.5.1
   Succinate + Q <=> Fumarate + QH2  (cytosol)
   Genes: kin:AB182_14430 or lpd:AYR62_15150

Cyanoamino acid metabolism
1. (R)-Prunasin beta-D-glucohydrolase, EC 3.2.1.118
   H2O + (R)-Prunasin <=> Mandelonitrile + ALPHA-D-GLUCOSE  (cytosol)
   Genes: noa:BKM31_32915 or spy:SPy_1599
2. amygdalin beta-glucosidase, EC 3.2.1.117
   (R)-Prunasin + ALPHA-D-GLUCOSE <=> (R)-Amygdalin + H2O  (cytosol)
   Genes: noa:BKM31_32915 or spy:SPy_1599

Phenylpropanoid biosynthesis
1. Beta-D-Glucosyl-2-Coumarinate Glucohydrolase, EC 3.2.1.21
   beta-D-Glucosyl-2-coumarinate + H2O <=> beta-D-Glucose + 2-Coumarinate  (cytosol)
   Genes: noa:BKM31_32915 or spy:SPy_1599
2. S-Adenosyl-L-Methionine:Caffeoyl-Coa 3-O-Methyltransferase, EC 2.1.1.104
   5-Hydroxyferuloyl-CoA + S-Adenosyl-L-methionine <=> Sinapoyl-CoA + S-Adenosyl-homocysteine + H+  (cytosol)
   Genes: bsto:C0V70_03435

Aminoacyl-tRNA biosynthesis
1. Glu-Trna(Gln):L-Glutamine Amido-Ligase(Adp-Forming), EC 6.3.5.7
   L-Glutamine + Glu-tRNA(Gln) + H2O + ATP <=> Gln-tRNA(Gln) + ADP + Phosphate + L-Glutamate + H+  (cytosol)
   Genes: spy:SPy_1772 or spy:SPy_1770 or spz:M5005_Spy1507
2. Asp-tRNA(Asn):L-glutamine amido-ligase (ADP-forming), EC 6.3.5.6
   Asn-tRNA(Asn) + ADP + Phosphate + L-Glutamate + 2 H+ <=> Asp-tRNA(Asn) + H2O + ATP + L-Glutamine  (cytosol)
   Genes: spy:SPy_1772 or spy:SPy_1770 or spz:M5005_Spy1507

Ascorbate and aldarate metabolism
1. rxn07486, EC 2.7.1.69
   L-Ascorbate + Protein N-pros-phosphohistidine <=> L-Ascorbate 6-phosphate + Protein histidine  (cytosol)
   Genes: spy:SPy_1950 or spy:SPy_0175 or pih:UB51_09680 or spy:SPy_1949 or vpn:A21D_03954 or spm:spyM18_2016 or spy:SPy_1952 or spz:M5005_Spy0148 or spz:M5005_Spy0150
2. L-ascorbate 6-phosphate lactonase, EC 3.1.1.-
   H2O + L-Ascorbate 6-phosphate <=> 3-keto-L-gulonate-6-phosphate  (cytosol)
   Genes: spy:SPy_0182

Lysine degradation
1. Butanoyl-CoA:acetoacetate CoA-transferase, EC 2.8.3.9
   Acetoacetate + Butyryl-CoA <=> Acetoacetyl-CoA + Butyrate  (cytosol)
   Genes: spy:SPy_0141 or spy:SPy_1638 or spy:SPy_1639 or spy:SPy_0142
2. glutarate-semialdehyde:NAD+ oxidoreductase, EC 1.2.1.20
   5-Oxopentanoate + H2O + NAD <=> Glutarate + NADH + 2 H+  (cytosol)
   Genes: spy:SPy_1067

pyruvate fermentation to acetate and lactate I
1. Pyruvate Dehydrogenase, EC 1.2.1.-, 1.2.1.M10, 1.2.4.1
   NAD + CoA + Pyruvate <=> NADH + CO2 + Acetyl-CoA  (cytosol)
   Genes: spz:M5005_Spy0752 or spy:SPy_1026 or spy:SPy_1028 or spy:SPy_1029 or spy:SPy_1031

Caprolactam degradation
1. epsilon-Caprolactone lactonohydrolase, EC 3.1.1.-, 3.1.1.17
   2-Oxepanone + H2O => 6-Hydroxyhexanoate + H+  (cytosol)
   Genes: sequ:Q426_07040 or lmoi:VV02_08280 or spz:M5005_Spy1069

Lipoic acid metabolism
1. ATP:lipoate adenylyltransferase, EC 2.7.7.63
   (R)-Lipoic acid + ATP => PPi + Lipoyl-AMP  (cytosol)
   Genes: plh:VT85_09320 or spy:SPy_1033 or spy:SPy_1214
2. rxn07585, EC 2.7.7.63
   Lipoyl-AMP + Apoprotein <=> Protein N6-(lipoyl)lysine + AMP + 2 H+  (cytosol)
   Genes: plh:VT85_09320 or spy:SPy_1033 or spy:SPy_1214

N-Glycan biosynthesis
1. GDPmannose:dolichyl-phosphate O-beta-D-mannosyltransferase, EC 2.4.1.83
   GDP-mannose + Dolichyl phosphate + H+ <=> Dolichyl phosphate D-mannose + GDP  (cytosol)
   Genes: msub:BK009_05120 or asul:DFR86_08070 or sol:Ssol_0974 or psf:PSE_3520

glycerol degradation V
1. Phosphoenolpyruvate:glycerone phosphotransferase, EC 2.7.1.121
   Glycerone + Phosphoenolpyruvate => Pyruvate + Glycerone-phosphate  (cytosol)
   Genes: mpro:BJP34_00205 or cai:Caci_1098 or oan:Oant_4071 or seq:SZO_05670

beta-Alanine metabolism
1. 3-Hydroxypropionyl-CoA hydro-lyase, EC 4.2.1.116, 4.2.1.17
   3-Hydroxypropanoyl-CoA <=> Acrylyl-CoA + H2O  (cytosol)
   Genes: dex:HWD60_13890

unsaturated, even numbered fatty acid beta-oxidation
1. Atech2, EC 4.2.1.119, 4.2.1.17, 4.2.1.55
   3-Hydroxybutanoyl-CoA <=> H2O + Crotonyl-CoA  (cytosol)
   Genes: dex:HWD60_13890

Arachidonic acid metabolism
1. Glutathione: 15-HPETE oxidoreductase, EC 1.11.1.9
   15(S)-HPETE + 2 GSH => 15(S)-HETE + H2O + Oxidized glutathione  (cytosol)
   Genes: hdn:Hden_1961 or spy:SPy_0605
2. Glutathione: 5-HPETE oxidoreductase, EC 1.11.1.9
   5(S)-HPETE + 2 GSH => 5-HETE + H2O + Oxidized glutathione  (cytosol)
   Genes: hdn:Hden_1961 or spy:SPy_0605

Taurine and hypotaurine metabolism
1. Acetyl-Coa:Phosphate Acetyltransferase, EC 2.3.1.8
   Phosphate + Acetyl-CoA <=> CoA + Acetylphosphate  (cytosol)
   Genes: spy:SPy_1128
2. Acetate Kinase (Ec:2.7.2.1), EC 2.7.2.15
   ATP + Acetate <=> ADP + Acetylphosphate  (cytosol)
   Genes: achr:C2U31_11105 or spy:SPy_0109

trehalose degradation I (low osmolarity)
1. R06113, EC 3.2.1.122, 3.2.1.93
   H2O + Trehalose 6-phosphate <=> beta-D-Glucose + beta-D-Glucose 6-phosphate  (cytosol)
   Genes: spy:SPy_2096

Biosynthesis of vancomycin group antibiotics
1. rxn04482
   (S)-4-Hydroxymandelate + FMN <=> 4-Hydroxybenzoylformate + FMNH2  (cytosol)
   Genes: noe:CLI64_13360

enterobacterial common antigen biosynthesis
1. Udp-N-Acetyl-D-Glucosamine:Undecaprenyl-Phosphate N-Acetyl-D-Glucosamine Phosphotransferase, EC 2.7.8.33
   UDP-N-acetylglucosamine + Undecaprenylphosphate <=> Undecaprenyl diphospho N-acetyl-glucosamine + UMP  (cytosol)
   Genes: spya:A20_0286

Biotin metabolism
1. Biotin:CoA ligase (AMP-forming), EC 6.2.1.11, 6.3.4.10, 6.3.4.11
   BIOT + ATP => Biotinyl-5-AMP + PPi  (cytosol)
   Genes: spy:SPy_1362
2. Biotinyl-5'-AMP:apo-[carboxylase] ligase (AMP-forming), EC 6.3.4.10, 6.3.4.11, 6.3.4.15
   Apo-[carboxylase] + Biotinyl-5-AMP <=> AMP + 2 H+ + Holo-[carboxylase]  (cytosol)
   Genes: spy:SPy_1362

molybdenum cofactor biosynthesis
1. Adenylyl-Molybdopterin:Molybdate Molybdate Transferase (Amp-Forming), EC 2.10.1.1
   Molybdate + 5'-O-{[({[(5aR,8R,9aR)-2-amino-4-oxo-6-sulfanyl-7-sulfido-3,5,5a,8,9a,10-hexahydro-4H-pyrano[3,2-g]pteridin-8-yl]methoxy}phosphinato)oxy]phosphinato}adenosine + H+ <=> Mo-molybdopterin + H2O + AMP  (cytosol)
   Genes: iva:Isova_2221 or aai:AARI_04680

Carbon fixation in photosynthetic organisms
1. Transketolase, Putative, EC 2.2.1.1
   D-fructose-6-phosphate + Glyceraldehyde3-phosphate <=> D-Xylulose5-phosphate + D-Erythrose4-phosphate  (cytosol)
   Genes: spy:SPy_1676 or apv:Apar_0129
2. Sedoheptulose 1,7-Bisphosphate D-Glyceraldehyde-3-Phosphate-Lyase, EC 4.1.2.-, 4.1.2.13
   Glycerone-phosphate + D-Erythrose4-phosphate <=> Sedoheptulose 1,7-bisphosphate  (cytosol)
   Genes: spy:SPy_1889

lactose degradation II
1. 3-Ketolactose Hydrolase, EC 3.2.1.23
   3-Ketolactose + H2O <=> 3-Keto-beta-D-galactose + beta-D-Glucose  (cytosol)
   Genes: spy:SPy_1586

Sphingolipid metabolism
1. R06099, EC 3.2.1.23
   LacCer + H2O <=> alpha-D-Galactose + Glucocerebroside  (cytosol)
   Genes: spy:SPy_1586
2. Sulfatide sulfohydrolase, EC 3.1.6.1, 3.1.6.8
   Sulfatide + H2O <=> Cerebroside + Sulfate + H+  (cytosol)
   Genes: vir:X953_15095

citrate lyase activation
1. Atp:3'-Dephospho-Coa 5-Triphosphoribosyltransferase, EC 2.4.2.52, 2.7.8.25
   ATP + Dephospho-CoA <=> 2'-(5''-triphosphoribosyl)-3'-dephospho-CoA + Adenine  (cytosol)
   Genes: auh:AWM75_07060 or spy:SPy_1178 or lpse:FGL85_07390

Styrene degradation
1. rxn03704, EC 1.13.11.2
   3-Vinylcatechol + O2 => 2-Hydroxy-6-oxoocta-2,4,7-trienoate + H+  (cytosol)
   Genes: spy:SPy_2103 or too:C7K38_03785
2. Acrylamidase, EC 3.5.1.4
   Acrylamide + H2O => Acrylate + NH3  (cytosol)
   Genes: vei:Veis_0353 or spy:SPy_0902 or lagg:B0E33_10030

superpathway of cytosolic glycolysis (plants), pyruvate dehydrogenase and TCA cycle
1. 2-Oxoglutarate dehydrogenase complex, EC 1.2.1.M9, 1.2.4.2, 1.8.1.4
   NAD + CoA + 2-Oxoglutarate <=> Succinyl-CoA + NADH + CO2  (cytosol)
   Genes: spy:SPy_1031

Tryptophan metabolism
1. Indole Acetamide Hydrolase, EC 3.5.1.4
   Indole-3-acetamide + H2O => Indoleacetate + NH3  (cytosol)
   Genes: vei:Veis_0353 or spy:SPy_0902 or lagg:B0E33_10030
2. 2-Aminomuconate Aminohydrolase, EC 3.5.99.5
   o-Aminomuconate + H2O => NH3 + 4-Oxalocrotonate  (cytosol)
   Genes: lyt:DWG18_05825

Biosynthesis of ansamycins
1. 1-deoxy-1-imino-D-erythrose 4-phosphate synthase, EC 2.2.1.1
   Aminofructose 6-phosphate + ribose-5-phosphate <=> Iminoerythrose 4-phosphate + Sedoheptulose7-phosphate  (cytosol)
   Genes: spy:SPy_1676 or apv:Apar_0129

Glycosphingolipid biosynthesis - ganglio series
1. N-Acetyl-D-galactosaminyl-(N-acetylneuraminyl)-D-galactosyl-D- glucosylceramide N-acetylhexosaminohydrolase, EC 3.2.1.52
   GM2 + H2O <=> GM3 + N-Acetyl-beta-D-galactosamine  (cytosol)
   Genes: fbe:FF125_09250 or stv:V470_10735

superpathway of seleno-compound metabolism
1. O3-Acetyl-L-serine acetate-lyase (adding hydrogen sulfide), EC 2.5.1.47
   O-Acetyl-L-serine + Selenide <=> Selenocysteine + Acetate  (cytosol)
   Genes: spy:SPy_1618

Lipopolysaccharide biosynthesis
1. CTP:3-deoxy-D-manno-octulosonate cytidylyltransferase, EC 2.7.7.38
   KDO + CTP => CMP-KDO + PPi + H+  (cytosol)
   Genes: lyj:FKV23_08795

cyanate degradation
1. Carbonic acid hydro-lyase, EC 4.2.1.1
   H+ + H2CO3 <=> H2O + CO2  (cytosol)
   Genes: spy:SPy_0237

Steroid hormone biosynthesis
1. Estrone 3-sulfate sulfohydrolase, EC 3.1.6.1, 3.1.6.2
   Estrone 3-sulfate + H2O => Estrone + Sulfate + H+  (cytosol)
   Genes: vir:X953_15095

Biosynthesis of unsaturated fatty acids
1. rxn07573, EC 1.1.1.-
   3-Oxostearoyl-CoA + NADPH + H+ <=> 3-Hydroxystearoyl-CoA + NADP  (cytosol)
   Genes: spy:SPy_0440 or spy:SPy_1749

poly(ribitol phosphate) wall teichoic acid biosynthesis I (B. subtilis)
1. Udp-N-Acetyl-D-Mannosamine:N-Acetyl-Beta-D-Glucosaminyldiphosphoundecaprenol Beta-1,4-N-Acetylmannosaminyltransferase, EC 2.4.1.187
   UDP-N-acetyl-D-mannosamine + Undecaprenyl diphospho N-acetyl-glucosamine <=> N-Acetyl-beta-D-mannosaminyl-1,4-N-acetyl-D- glucosaminyldiphosphoundecaprenol + UDP  (cytosol)

orthanilate degradation
1. RXN-13120
   (2Z,4E)-2-hydroxyhexa-2,4-dienedioate <=> (3E)-2-oxohex-3-enedioate  (cytosol)

L-lysine degradation XI (mammalian)
1. L-Alpha-Aminoadipate Delta-Semialdehyde:Nad+ Oxidoreductase, EC 1.2.1.31
   Allysine + H2O + NAD(P)+ <=> 2 H+ + L-2-Aminoadipate + NADH-P-OR-NOP  (cytosol)

rubber biosynthesis
1. Farnesyl Diphosphate:Isopentenyl Diphosphate Farnesyl Cistransferase, EC 2.5.1.-
   Isopentenyldiphosphate + Farnesyldiphosphate => trans,trans,cis-Geranylgeranyl diphosphate + PPi + H+  (cytosol)

L-lysine degradation VI
1. L-Lysine:2-Oxoglutarate 6-Aminotransferase
   2-Oxoglutarate + L-Lysine <=> L-Glutamate + Allysine  (cytosol)

4-aminophenol degradation
1. benzene-1,4-diol synthase, EC 3.5.4.-
   H2O + H+ + p-Aminophenol <=> NH3 + Quinol  (cytosol)

assimilatory sulfate reduction II
1. SULFITE-REDUCTASE-FERREDOXIN-RXN, EC 1.8.7.1
   6 Oxidized-ferredoxins + 3 H2O + H2S <=> 6 Reduced-ferredoxins + 6 H+ + Sulfite  (cytosol)

toluene degradation IV (aerobic) (via catechol)
1. rxn40789_c, EC 1.2.1.85
   H2O + NAD + 2-Hydroxymuconic semialdehyde <=> NADH + 2 H+ + (2Z,4E)-2-hydroxyhexa-2,4-dienedioate  (cytosol)

capsaicin biosynthesis
1. RXN-8926
   Isobutyryl-CoA + 3 H2O + H+ + 2 Malonyl-acyl-carrierprotein- <=> (E)-8-methyl-6-nonenoate + 4 O2 + CoA + 2 ACP  (cytosol)
2. rxn41088_c
   9 NADPH + 8 H+ + Isobutyryl-CoA + 2 Malonyl-acyl-carrierprotein- <=> 5 H2O + 9 NADP + CoA + 2 ACP + (E)-8-methyl-6-nonenoate  (cytosol)

Tropane, piperidine and pyridine alkaloid biosynthesis
1. L-Lysine:NAD+ 6-oxidoreductase (deaminating), EC 1.4.1.18
   H2O + NAD + L-Lysine <=> Allysine + NADH + NH3 + H+  (cytosol)

2-amino-3-carboxymuconate semialdehyde degradation to glutaryl-CoA
1. rxn44063_c
   NAD + 2-Oxoadipate <=> NADH + H+ + (3E)-2-oxohex-3-enedioate  (cytosol)

iron reduction and absorption
1. RXN-9458.ce
   2 Fe2+ [extracellular] <=> 2 Fe2+ [cytosol]

Bisphenol degradation
1. aryl-ester hydrolase, EC 3.1.1.-, 3.1.1.2
   H2O + 4-Hydroxyphenylacetate <=> Acetate + Quinol  (cytosol)

nitrate reduction I (denitrification)
1. Trans-Rxn0-239.Cp
   Nitrite [extracellular] + Nitrate [extracellular] <=> Nitrate [cytosol] + Nitrite [cytosol]

superpathway of branched chain amino acid biosynthesis
1. rxn45899_c
   L-Threonine <=> 2-Aminobut-2-enoate + H2O  (cytosol)

L-methionine biosynthesis IV (archaea)
1. rxn41427_c, EC 2.8.1.m
   3 H+ + H2S + L-Aspartate4-semialdehyde + 2 Reduced-ferredoxins <=> H2O + Homocysteine + 2 Oxidized-ferredoxins  (cytosol)

nitrate reduction V (assimilatory)
1. Nitrite reductase (NAD(P)H), EC 1.7.1.4
   4 H+ + Nitrite + 3 NADH-P-OR-NOP <=> 2 H2O + NH3 + 3 NAD(P)+  (cytosol)

L-lysine biosynthesis I
1. L-Aspartate-4-Semialdehyde Hydro-Lyase (Adding Pyruvate And Cyclizing), EC 4.2.1.52
   Pyruvate + L-Aspartate4-semialdehyde => Dihydrodipicolinate + 2 H2O + H+  (cytosol)

hydrogen production I
1. bifurcating [FeFe] hydrogenase, EC 1.12.1.4
   2 H2 + NAD + 2 Oxidized-ferredoxins <=> NADH + 3 H+ + 2 Reduced-ferredoxins  (cytosol)

1,3-propanediol biosynthesis (engineered)
1. D-glucose transport in via proton symport (periplasm)
   D-Glucose [extracellular] + H+ [extracellular] <=> D-Glucose [cytosol] + H+ [cytosol]

nitrite-dependent anaerobic methane oxidation
1. R09996
   2 NO <=> N2 + O2  (cytosol)

pyoverdine I biosynthesis
1. RXN-11126
   2 N5-formyl-N5-hydroxy-L-ornithine + L-Glutamate + L-Lysine + L-Arginine + 2 L-Serine + L-Tyrosine + 2 L-Threonine + L-2,4-Diaminobutyrate <=> ferribactin + 12 H2O  (cytosol)
2. rxn42091_c
   11 ATP + L-Glutamate + L-Lysine + L-Arginine + 2 L-Serine + L-Tyrosine + 2 L-Threonine + L-2,4-Diaminobutyrate + 2 N5-formyl-N5-hydroxy-L-ornithine <=> H2O + 11 PPi + 11 AMP + 22 H+ + ferribactin  (cytosol)

nitrogen fixation I (ferredoxin)
1. NITROGENASE-RXN, EC 1.18.6.1
   16 H2O + 16 ATP + N2 + 8 Reduced-ferredoxins <=> 16 ADP + 16 Phosphate + 2 NH3 + 6 H+ + H2 + 8 Oxidized-ferredoxins  (cytosol)

nitrogen fixation II (flavodoxin)
1. Reduced Flavodoxin:Dinitrogen Oxidoreductase (Atp-Hydrolysing), EC 1.19.6.1
   H2O + ATP + 7 H+ + N2 + 6 Reduced-flavodoxins <=> ADP + Phosphate + 2 NH3 + 6 Oxidized-flavodoxins  (cytosol)